Transport reactions in Homo sapiens (part 8 of 22)
Subsystem of blankName (saracardoso/Metabolic_Models), a genome-scale metabolic model of Homo sapiens. It holds 4034 reactions and 586 genes.

1083. MAR05904
   isoleucine [extracellular] + Na+ [extracellular] + ornithine [cytosol] -> isoleucine [cytosol] + Na+ [cytosol] + ornithine [extracellular]
   Genes: SLC7A6
   Evidence: PMID 14770309, 14770310
   MetaNetX MNXR105900

1084. MAR05796
   isoleucine [cytosol] + Na+ [extracellular] + threonine [extracellular] -> isoleucine [extracellular] + Na+ [cytosol] + threonine [cytosol]
   Genes: SLC7A6
   Evidence: PMID 14770309, 14770310
   MetaNetX MNXR105793

1085. MAR09594
   chloride [extracellular] + isoleucine [extracellular] + 2 Na+ [extracellular] -> chloride [cytosol] + isoleucine [cytosol] + 2 Na+ [cytosol]
   Genes: SLC6A9 or SLC6A14 Closed in the default model.

1086. MAR05922
   isoleucine [cytosol] + lysine [extracellular] -> isoleucine [extracellular] + lysine [cytosol]
   Genes: SLC7A9 and SLC7A6 and SLC3A1
   Evidence: PMID 14770309, 14770310
   MetaNetX MNXR105918 Closed in the default model.

1087. Iso-Leucine Transport by B0At3 (MAR09891)
   chloride [extracellular] + isoleucine [extracellular] + Na+ [extracellular] -> chloride [cytosol] + isoleucine [cytosol] + Na+ [cytosol]
   Genes: CLTRN and SLC6A18 Closed in the default model.

1088. MAR05954
   isoleucine [cytosol] + ornithine [extracellular] -> isoleucine [extracellular] + ornithine [cytosol]
   Genes: SLC7A9 and SLC7A6 and SLC3A1
   Evidence: PMID 14770309, 14770310
   MetaNetX MNXR105948 Closed in the default model.

1089. MAR05844
   Na+ [extracellular] + ornithine [cytosol] + serine [extracellular] -> Na+ [cytosol] + ornithine [extracellular] + serine [cytosol]
   Genes: SLC7A6
   Evidence: PMID 14770309, 14770310
   MetaNetX MNXR105840

1090. MAR05094
   ornithine [extracellular] -> ornithine [cytosol]
   Genes: SLC7A2 or SLC38A4 or SLC7A1 or SLC7A3
   Evidence: PMID 14770310, 11004451, 15465786, 16082501, 17466261, 7718542, 10049700, 10072483, 10391915, 10574970, 11311135, 11389679, 11557028, 11564694, 11742812, 11827462, 12117417, 12824232, 14574404, 7690540, 9751058, 9759917, 12883891, 16288981, 1904693, 4424190, 6432599, 9868191 Closed in the default model.

1091. MAR05849
   methionine [extracellular] + Na+ [extracellular] + ornithine [cytosol] -> methionine [cytosol] + Na+ [cytosol] + ornithine [extracellular]
   Genes: SLC7A6
   Evidence: PMID 14770309, 14770310
   MetaNetX MNXR105845

1092. MAR05519
   methionine [cytosol] + valine [extracellular] <-> methionine [extracellular] + valine [cytosol]
   Genes: SLC7A5
   Evidence: PMID 14770309, 14770310
   MetaNetX MNXR105557

1093. MAR05520
   methionine [cytosol] + threonine [extracellular] <-> methionine [extracellular] + threonine [cytosol]
   Genes: SLC7A5
   Evidence: PMID 14770309, 14770310
   MetaNetX MNXR105558

1094. MAR05650
   methionine [extracellular] + Na+ [extracellular] + serine [cytosol] -> methionine [cytosol] + Na+ [cytosol] + serine [extracellular]
   Genes: SLC7A6 or SLC7A5
   Evidence: PMID 14770309, 14770310
   MetaNetX MNXR105662

1095. MAR05635
   methionine [cytosol] + Na+ [extracellular] + serine [extracellular] -> methionine [extracellular] + Na+ [cytosol] + serine [cytosol]
   Genes: SLC7A6 or SLC7A5
   Evidence: PMID 14770309, 14770310
   MetaNetX MNXR105650

1096. MAR05651
   methionine [extracellular] + Na+ [extracellular] + tryptophan [cytosol] -> methionine [cytosol] + Na+ [cytosol] + tryptophan [extracellular]
   Genes: SLC7A6 or SLC7A5
   Evidence: PMID 14770309, 14770310
   MetaNetX MNXR105663

1097. MAR05666
   methionine [cytosol] + Na+ [extracellular] + tryptophan [extracellular] -> methionine [extracellular] + Na+ [cytosol] + tryptophan [cytosol]
   Genes: SLC7A6 or SLC7A5
   Evidence: PMID 14770309, 14770310
   MetaNetX MNXR105678

1098. MAR05652
   methionine [extracellular] + Na+ [extracellular] + phenylalanine [cytosol] -> methionine [cytosol] + Na+ [cytosol] + phenylalanine [extracellular]
   Genes: SLC7A6 or SLC7A5
   Evidence: PMID 14770309, 14770310
   MetaNetX MNXR105664

1099. MAR05681
   methionine [cytosol] + Na+ [extracellular] + phenylalanine [extracellular] -> methionine [extracellular] + Na+ [cytosol] + phenylalanine [cytosol]
   Genes: SLC7A6
   Evidence: PMID 14770309, 14770310
   MetaNetX MNXR105693

1100. MAR05653
   methionine [extracellular] + Na+ [extracellular] + tyrosine [cytosol] -> methionine [cytosol] + Na+ [cytosol] + tyrosine [extracellular]
   Genes: SLC7A6 or SLC7A5
   Evidence: PMID 14770309, 14770310
   MetaNetX MNXR105665

1101. MAR05696
   methionine [cytosol] + Na+ [extracellular] + tyrosine [extracellular] -> methionine [extracellular] + Na+ [cytosol] + tyrosine [cytosol]
   Genes: SLC7A6
   Evidence: PMID 14770309, 14770310
   MetaNetX MNXR105708

1102. MAR05655
   leucine [cytosol] + methionine [extracellular] + Na+ [extracellular] -> leucine [extracellular] + methionine [cytosol] + Na+ [cytosol]
   Genes: SLC7A6 or SLC7A5
   Evidence: PMID 14770309, 14770310
   MetaNetX MNXR105667

1103. MAR05725
   leucine [extracellular] + Na+ [extracellular] + serine [cytosol] -> leucine [cytosol] + Na+ [cytosol] + serine [extracellular]
   Genes: SLC7A6
   Evidence: PMID 14770309, 14770310
   MetaNetX MNXR105732

1104. MAR05640
   leucine [cytosol] + Na+ [extracellular] + serine [extracellular] -> leucine [extracellular] + Na+ [cytosol] + serine [cytosol]
   Genes: SLC7A6 or SLC7A5
   Evidence: PMID 14770309, 14770310
   MetaNetX MNXR105654

1105. MAR05726
   leucine [extracellular] + methionine [cytosol] + Na+ [extracellular] -> leucine [cytosol] + methionine [extracellular] + Na+ [cytosol]
   Genes: SLC7A6
   Evidence: PMID 14770309, 14770310
   MetaNetX MNXR105733

1106. MAR05670
   leucine [cytosol] + Na+ [extracellular] + tryptophan [extracellular] -> leucine [extracellular] + Na+ [cytosol] + tryptophan [cytosol]
   Genes: SLC7A6 or SLC7A5
   Evidence: PMID 14770309, 14770310
   MetaNetX MNXR105682

1107. MAR05727
   leucine [extracellular] + Na+ [extracellular] + tryptophan [cytosol] -> leucine [cytosol] + Na+ [cytosol] + tryptophan [extracellular]
   Genes: SLC7A6
   Evidence: PMID 14770309, 14770310
   MetaNetX MNXR105734

1108. MAR05685
   leucine [cytosol] + Na+ [extracellular] + phenylalanine [extracellular] -> leucine [extracellular] + Na+ [cytosol] + phenylalanine [cytosol]
   Genes: SLC7A6
   Evidence: PMID 14770309, 14770310
   MetaNetX MNXR105697

1109. MAR05728
   leucine [extracellular] + Na+ [extracellular] + phenylalanine [cytosol] -> leucine [cytosol] + Na+ [cytosol] + phenylalanine [extracellular]
   Genes: SLC7A6
   Evidence: PMID 14770309, 14770310
   MetaNetX MNXR105735

1110. MAR05700
   leucine [cytosol] + Na+ [extracellular] + tyrosine [extracellular] -> leucine [extracellular] + Na+ [cytosol] + tyrosine [cytosol]
   Genes: SLC7A6
   Evidence: PMID 14770309, 14770310
   MetaNetX MNXR105712

1111. MAR05729
   leucine [extracellular] + Na+ [extracellular] + tyrosine [cytosol] -> leucine [cytosol] + Na+ [cytosol] + tyrosine [extracellular]
   Genes: SLC7A6
   Evidence: PMID 14770309, 14770310
   MetaNetX MNXR105736

1112. MAR05746
   leucine [cytosol] + Na+ [extracellular] + proline [extracellular] -> leucine [extracellular] + Na+ [cytosol] + proline [cytosol]
   Genes: SLC7A6
   Evidence: PMID 14770309, 14770310
   MetaNetX MNXR105753

1113. MAR05731
   leucine [extracellular] + Na+ [extracellular] + proline [cytosol] -> leucine [cytosol] + Na+ [cytosol] + proline [extracellular]
   Genes: SLC7A6
   Evidence: PMID 14770309, 14770310
   MetaNetX MNXR105738

1114. MAR05776
   leucine [cytosol] + Na+ [extracellular] + valine [extracellular] -> leucine [extracellular] + Na+ [cytosol] + valine [cytosol]
   Genes: SLC7A6
   Evidence: PMID 14770309, 14770310
   MetaNetX MNXR105778

1115. MAR05733
   leucine [extracellular] + Na+ [extracellular] + valine [cytosol] -> leucine [cytosol] + Na+ [cytosol] + valine [extracellular]
   Genes: SLC7A6
   Evidence: PMID 14770309, 14770310
   MetaNetX MNXR105740

1116. MAR05791
   leucine [cytosol] + Na+ [extracellular] + threonine [extracellular] -> leucine [extracellular] + Na+ [cytosol] + threonine [cytosol]
   Genes: SLC7A6
   Evidence: PMID 14770309, 14770310
   MetaNetX MNXR105789

1117. MAR05734
   leucine [extracellular] + Na+ [extracellular] + threonine [cytosol] -> leucine [cytosol] + Na+ [cytosol] + threonine [extracellular]
   Genes: SLC7A6
   Evidence: PMID 14770309, 14770310
   MetaNetX MNXR105741

1118. MAR05916
   leucine [cytosol] + lysine [extracellular] -> leucine [extracellular] + lysine [cytosol]
   Genes: SLC7A9 and SLC7A6 and SLC3A1
   Evidence: PMID 14770309, 14770310
   MetaNetX MNXR105912 Closed in the default model.

1119. MAR05874
   leucine [extracellular] + Na+ [extracellular] + ornithine [cytosol] -> leucine [cytosol] + Na+ [cytosol] + ornithine [extracellular]
   Genes: SLC7A6
   Evidence: PMID 14770309, 14770310
   MetaNetX MNXR105870

1120. MAR05948
   leucine [cytosol] + ornithine [extracellular] -> leucine [extracellular] + ornithine [cytosol]
   Genes: SLC7A9 and SLC7A6 and SLC3A1
   Evidence: PMID 14770309, 14770310 Closed in the default model.

1121. MAR09595
   chloride [extracellular] + leucine [extracellular] + 2 Na+ [extracellular] -> chloride [cytosol] + leucine [cytosol] + 2 Na+ [cytosol]
   Genes: SLC6A9 or SLC6A14 Closed in the default model.

1122. MAR05109
   leucine [cytosol] + H+ [inner mitochondria] -> H+ [mitochondria] + leucine [mitochondria]
   MetaNetX MNXR101057 Closed in the default model.

1123. Transport of L-Leucine, Mitochondrial (MAR01480), EC 1.1.1.28
   leucine [cytosol] <-> leucine [mitochondria]
   Evidence: PMID 11004451
   MetaNetX MNXR101057

1124. Transport of 3, 4-Dihydroxy-L-Phenylalanine by Lat1 in Association with 4F2Hc, Across the Apical Surface of the Membranes (MAR06859)
   L-dopa [extracellular] + leucine [cytosol] -> L-dopa [cytosol] + leucine [extracellular]
   Genes: SLC7A5 and SLC3A2
   Evidence: PMID 19035290, 12634921, 11901210
   MetaNetX MNXR94837

1125. MAR08081
   L-dopa [cytosol] <-> L-dopa [extracellular]
   Genes: SLC16A10
   MetaNetX MNXR94838

1126. Transport of L-Kynurenine (MAR09403), EC 5.1.3.1
   leucine [cytosol] + kynurenine [extracellular] <-> kynurenine [cytosol] + leucine [extracellular]
   Genes: SLC43A1

1127. Transport of L-Kynurenine (MAR09274)
   kynurenine [extracellular] <-> kynurenine [cytosol]
   Genes: SLC43A1 or SLC43A2

1128. Leucine Transport by B0At3 (MAR09892)
   chloride [extracellular] + leucine [extracellular] + Na+ [extracellular] -> chloride [cytosol] + leucine [cytosol] + Na+ [cytosol]
   Genes: CLTRN and SLC6A18 Closed in the default model.

1129. Transport of L-Cystine in Exchange of L-Leucine by B0, +At Transporter (MAR06892)
   cystine [extracellular] + leucine [cytosol] -> cystine [cytosol] + leucine [extracellular]
   Genes: SLC7A9 and SLC3A1
   Evidence: PMID 10958334, 19184091, 18195088, 11546643
   MetaNetX MNXR97016 Closed in the default model.

1130. Transport of 3-O-Methyldopa (MAR10162)
   leucine [cytosol] + 3-O-methyldopa [extracellular] <-> 3-O-methyldopa [cytosol] + leucine [extracellular]
   Evidence: PMID 2095572

1131. Transport of 3-Methoxy-Tyrosine into Mitochondrial (MAR11469)
   3-O-methyldopa [cytosol] -> 3-O-methyldopa [mitochondria] Closed in the default model.

1132. Hydrolysis of Leucylleucine (MAR07149)
   H2O + Leucylleucine <-> 2 leucine  (cytosol)
   Genes: LAP3
   Evidence: PMID 1908238, 1931152
   MetaNetX MNXR101050

1133. Transport of Methyl-Histidine by System L Transport (Lat1) (MAR09974), EC 3.1.1.4
   leucine [cytosol] + 3-Methylhistidine [extracellular] -> leucine [extracellular] + 3-Methylhistidine [cytosol]
   Evidence: PMID 2506342 Closed in the default model.

1134. Transport of Methyl-Histidine by System N Transport (MAR09973), EC 3.1.1.4
   Na+ [cytosol] + 3-Methylhistidine [cytosol] -> Na+ [extracellular] + 3-Methylhistidine [extracellular]
   Evidence: PMID 2506342 Closed in the default model.

1135. Transport of Methyl-Histidine by System L Transport (Lat2) (MAR09975), EC 3.1.1.4
   phenylalanine [cytosol] + 3-Methylhistidine [extracellular] <-> phenylalanine [extracellular] + 3-Methylhistidine [cytosol]
   Evidence: PMID 2506342

1136. MAR05319
   Na+ [extracellular] + phenylalanine [extracellular] -> Na+ [cytosol] + phenylalanine [cytosol]
   Genes: SLC7A2 or SLC38A1 or SLC38A2 or SLC38A4 or SLC7A1 or SLC7A3 or SLC6A19 or SLC6A14
   MetaNetX MNXR102636 Closed in the default model.

1137. MAR05082
   phenylalanine [cytosol] -> phenylalanine [extracellular]
   Genes: (SLC7A8 and SLC3A2) or SLC7A2 or SLC7A5 or SLC16A10 or SLC36A1 or SLC7A1 or SLC43A1 or SLC7A7 or SLC7A3 or SLC43A2
   Evidence: PMID 12930836, 16288981, 911815, 10049700, 10574970, 11389679, 11557028, 11564694, 12824232, 14574404
   MetaNetX MNXR102637 Closed in the default model.

1138. MAR05502
   phenylalanine [cytosol] + serine [extracellular] <-> phenylalanine [extracellular] + serine [cytosol]
   Genes: SLC7A5
   Evidence: PMID 14770309, 14770310
   MetaNetX MNXR105541

1139. MAR05523
   phenylalanine [cytosol] + tryptophan [extracellular] <-> phenylalanine [extracellular] + tryptophan [cytosol]
   Genes: SLC7A5
   Evidence: PMID 14770309, 14770310
   MetaNetX MNXR105561

1140. MAR05680
   Na+ [extracellular] + phenylalanine [extracellular] + serine [cytosol] -> Na+ [cytosol] + phenylalanine [cytosol] + serine [extracellular]
   Genes: SLC7A6
   Evidence: PMID 14770309, 14770310
   MetaNetX MNXR105692

1141. MAR05533
   phenylalanine [cytosol] + tyrosine [extracellular] -> phenylalanine [extracellular] + tyrosine [cytosol]
   Genes: SLC7A5 or ABCA1
   Evidence: PMID 14770309, 14770310
   MetaNetX MNXR104997 Closed in the default model.

1142. MAR05682
   Na+ [extracellular] + phenylalanine [extracellular] + tryptophan [cytosol] -> Na+ [cytosol] + phenylalanine [cytosol] + tryptophan [extracellular]
   Genes: SLC7A6
   Evidence: PMID 14770309, 14770310
   MetaNetX MNXR105694

1143. MAR05536
   phenylalanine [cytosol] + proline [extracellular] -> phenylalanine [extracellular] + proline [cytosol]
   Genes: SLC7A5 or ABCA1
   Evidence: PMID 14770309, 14770310
   MetaNetX MNXR105571 Closed in the default model.

1144. MAR05683
   Na+ [extracellular] + phenylalanine [extracellular] + tyrosine [cytosol] -> Na+ [cytosol] + phenylalanine [cytosol] + tyrosine [extracellular]
   Genes: SLC7A6
   Evidence: PMID 14770309, 14770310
   MetaNetX MNXR105695

1145. MAR05538
   phenylalanine [cytosol] + valine [extracellular] -> phenylalanine [extracellular] + valine [cytosol]
   Genes: SLC7A5 or ABCA1
   Evidence: PMID 14770309, 14770310
   MetaNetX MNXR105185 Closed in the default model.

1146. MAR05686
   Na+ [extracellular] + phenylalanine [extracellular] + proline [cytosol] -> Na+ [cytosol] + phenylalanine [cytosol] + proline [extracellular]
   Genes: SLC7A6
   Evidence: PMID 14770309, 14770310
   MetaNetX MNXR105698

1147. MAR05539
   phenylalanine [cytosol] + threonine [extracellular] -> phenylalanine [extracellular] + threonine [cytosol]
   Genes: SLC7A5 or ABCA1
   Evidence: PMID 14770309, 14770310
   MetaNetX MNXR104844 Closed in the default model.

1148. MAR05688
   Na+ [extracellular] + phenylalanine [extracellular] + valine [cytosol] -> Na+ [cytosol] + phenylalanine [cytosol] + valine [extracellular]
   Genes: SLC7A6
   Evidence: PMID 14770309, 14770310
   MetaNetX MNXR105700

1149. MAR05637
   Na+ [extracellular] + phenylalanine [cytosol] + serine [extracellular] -> Na+ [cytosol] + phenylalanine [extracellular] + serine [cytosol]
   Genes: SLC7A6 or SLC7A5
   Evidence: PMID 14770309, 14770310
   MetaNetX MNXR105652

1150. MAR05689
   Na+ [extracellular] + phenylalanine [extracellular] + threonine [cytosol] -> Na+ [cytosol] + phenylalanine [cytosol] + threonine [extracellular]
   Genes: SLC7A6
   Evidence: PMID 14770309, 14770310
   MetaNetX MNXR105701

1151. MAR05667
   Na+ [extracellular] + phenylalanine [cytosol] + tryptophan [extracellular] -> Na+ [cytosol] + phenylalanine [extracellular] + tryptophan [cytosol]
   Genes: SLC7A6 or SLC7A5
   Evidence: PMID 14770309, 14770310
   MetaNetX MNXR105679

1152. MAR05859
   Na+ [extracellular] + ornithine [cytosol] + phenylalanine [extracellular] -> Na+ [cytosol] + ornithine [extracellular] + phenylalanine [cytosol]
   Genes: SLC7A6
   Evidence: PMID 14770309, 14770310
   MetaNetX MNXR105855

1153. MAR05942
   ornithine [extracellular] + serine [cytosol] -> ornithine [cytosol] + serine [extracellular]
   Genes: SLC7A9 and SLC7A6 and SLC3A1
   Evidence: PMID 14770309, 14770310
   MetaNetX MNXR105937 Closed in the default model.

1154. MAR05854
   Na+ [extracellular] + ornithine [cytosol] + tryptophan [extracellular] -> Na+ [cytosol] + ornithine [extracellular] + tryptophan [cytosol]
   Genes: SLC7A6
   Evidence: PMID 14770309, 14770310
   MetaNetX MNXR105850

1155. MAR05943
   methionine [cytosol] + ornithine [extracellular] -> methionine [extracellular] + ornithine [cytosol]
   Genes: SLC7A9 and SLC7A6 and SLC3A1
   Evidence: PMID 14770309, 14770310
   MetaNetX MNXR105938 Closed in the default model.

1156. MAR05656
   methionine [extracellular] + Na+ [extracellular] + proline [cytosol] -> methionine [cytosol] + Na+ [cytosol] + proline [extracellular]
   Genes: SLC7A6 or SLC7A5
   Evidence: PMID 14770309, 14770310
   MetaNetX MNXR105668

1157. MAR05741
   methionine [cytosol] + Na+ [extracellular] + proline [extracellular] -> methionine [extracellular] + Na+ [cytosol] + proline [cytosol]
   Genes: SLC7A6
   Evidence: PMID 14770309, 14770310
   MetaNetX MNXR105748

1158. MAR05658
   methionine [extracellular] + Na+ [extracellular] + valine [cytosol] -> methionine [cytosol] + Na+ [cytosol] + valine [extracellular]
   Genes: SLC7A6 or SLC7A5
   Evidence: PMID 14770309, 14770310
   MetaNetX MNXR105670

1159. MAR05771
   methionine [cytosol] + Na+ [extracellular] + valine [extracellular] -> methionine [extracellular] + Na+ [cytosol] + valine [cytosol]
   Genes: SLC7A6
   Evidence: PMID 14770309, 14770310
   MetaNetX MNXR105773

1160. MAR05659
   methionine [extracellular] + Na+ [extracellular] + threonine [cytosol] -> methionine [cytosol] + Na+ [cytosol] + threonine [extracellular]
   Genes: SLC7A6 or SLC7A5
   Evidence: PMID 14770309, 14770310
   MetaNetX MNXR105671

1161. MAR05786
   methionine [cytosol] + Na+ [extracellular] + threonine [extracellular] -> methionine [extracellular] + Na+ [cytosol] + threonine [cytosol]
   Genes: SLC7A6
   Evidence: PMID 14770309, 14770310
   MetaNetX MNXR105785

1162. MAR09597
   chloride [extracellular] + methionine [extracellular] + 2 Na+ [extracellular] -> chloride [cytosol] + methionine [cytosol] + 2 Na+ [cytosol]
   Genes: SLC6A9 or SLC6A14 Closed in the default model.

1163. MAR05112
   methionine [cytosol] -> methionine [mitochondria]
   Evidence: PMID 911815, 12930836, 16288981
   MetaNetX MNXR101493

1164. Methionine Transport by B0At3 (MAR09895)
   chloride [extracellular] + methionine [extracellular] + Na+ [extracellular] -> chloride [cytosol] + methionine [cytosol] + Na+ [cytosol]
   Genes: CLTRN and SLC6A18 Closed in the default model.

1165. MAR05509
   serine [cytosol] + threonine [extracellular] <-> serine [extracellular] + threonine [cytosol]
   Genes: SLC7A5
   Evidence: PMID 14770309, 14770310
   MetaNetX MNXR105548

1166. MAR05079
   serine [extracellular] -> serine [cytosol]
   Genes: (SLC7A8 and SLC3A2) or SLC7A2 or SLC7A5 or SLC36A1 or SLC7A10 or SLC7A1 or SLC43A1 or SLC7A7 or SLC7A3 or SLC43A2
   Evidence: PMID 12930836, 16288981, 911815, 10049700, 10574970, 11389679, 11557028, 11564694, 12824232, 14574404
   MetaNetX MNXR104354 Closed in the default model.

1167. MAR05501
   serine [cytosol] + tryptophan [extracellular] <-> serine [extracellular] + tryptophan [cytosol]
   Genes: SLC7A5
   Evidence: PMID 14770309, 14770310
   MetaNetX MNXR105540

1168. MAR05503
   serine [cytosol] + tyrosine [extracellular] <-> serine [extracellular] + tyrosine [cytosol]
   Genes: SLC7A5
   Evidence: PMID 14770309, 14770310
   MetaNetX MNXR105542

1169. MAR05508
   serine [cytosol] + valine [extracellular] <-> serine [extracellular] + valine [cytosol]
   Genes: SLC7A5
   Evidence: PMID 14770309, 14770310
   MetaNetX MNXR105547

1170. MAR05636
   Na+ [extracellular] + serine [extracellular] + tryptophan [cytosol] -> Na+ [cytosol] + serine [cytosol] + tryptophan [extracellular]
   Genes: SLC7A6 or SLC7A5
   Evidence: PMID 14770309, 14770310
   MetaNetX MNXR105651

1171. MAR05665
   Na+ [extracellular] + serine [cytosol] + tryptophan [extracellular] -> Na+ [cytosol] + serine [extracellular] + tryptophan [cytosol]
   Genes: SLC7A6 or SLC7A5
   Evidence: PMID 14770309, 14770310
   MetaNetX MNXR105677

1172. MAR05638
   Na+ [extracellular] + serine [extracellular] + tyrosine [cytosol] -> Na+ [cytosol] + serine [cytosol] + tyrosine [extracellular]
   Genes: SLC7A6 or SLC7A5
   Evidence: PMID 14770309, 14770310
   MetaNetX MNXR105653

1173. MAR05695
   Na+ [extracellular] + serine [cytosol] + tyrosine [extracellular] -> Na+ [cytosol] + serine [extracellular] + tyrosine [cytosol]
   Genes: SLC7A6
   Evidence: PMID 14770309, 14770310
   MetaNetX MNXR105707

1174. MAR05641
   Na+ [extracellular] + proline [cytosol] + serine [extracellular] -> Na+ [cytosol] + proline [extracellular] + serine [cytosol]
   Genes: SLC7A6 or SLC7A5
   Evidence: PMID 14770309, 14770310
   MetaNetX MNXR105655

1175. MAR05544
   proline [cytosol] + tyrosine [extracellular] <-> proline [extracellular] + tyrosine [cytosol]
   Genes: SLC7A5
   Evidence: PMID 14770309, 14770310
   MetaNetX MNXR105575

1176. MAR05564
   proline [cytosol] + valine [extracellular] <-> proline [extracellular] + valine [cytosol]
   Genes: SLC7A5
   Evidence: PMID 14770309, 14770310
   MetaNetX MNXR105593

1177. MAR05565
   proline [cytosol] + threonine [extracellular] <-> proline [extracellular] + threonine [cytosol]
   Genes: SLC7A5
   Evidence: PMID 14770309, 14770310
   MetaNetX MNXR105594

1178. MAR05740
   Na+ [extracellular] + proline [extracellular] + serine [cytosol] -> Na+ [cytosol] + proline [cytosol] + serine [extracellular]
   Genes: SLC7A6
   Evidence: PMID 14770309, 14770310
   MetaNetX MNXR105747

1179. MAR05527
   proline [cytosol] + tryptophan [extracellular] -> proline [extracellular] + tryptophan [cytosol]
   Genes: SLC7A5 or ABCA1
   Evidence: PMID 14770309, 14770310
   MetaNetX MNXR105565 Closed in the default model.

1180. MAR05742
   Na+ [extracellular] + proline [extracellular] + tryptophan [cytosol] -> Na+ [cytosol] + proline [cytosol] + tryptophan [extracellular]
   Genes: SLC7A6
   Evidence: PMID 14770309, 14770310
   MetaNetX MNXR105749

1181. MAR05671
   Na+ [extracellular] + proline [cytosol] + tryptophan [extracellular] -> Na+ [cytosol] + proline [extracellular] + tryptophan [cytosol]
   Genes: SLC7A6 or SLC7A5
   Evidence: PMID 14770309, 14770310
   MetaNetX MNXR105683

1182. MAR05743
   Na+ [extracellular] + phenylalanine [cytosol] + proline [extracellular] -> Na+ [cytosol] + phenylalanine [extracellular] + proline [cytosol]
   Genes: SLC7A6
   Evidence: PMID 14770309, 14770310
   MetaNetX MNXR105750

1183. Transport of L-Phenylalanine by Atb0 Transporter (MAR07179)
   chloride [extracellular] + 2 Na+ [extracellular] + phenylalanine [extracellular] -> chloride [cytosol] + 2 Na+ [cytosol] + phenylalanine [cytosol]
   Genes: SLC6A14
   Evidence: PMID 18195088
   MetaNetX MNXR102623

1184. MAR05698
   Na+ [extracellular] + phenylalanine [cytosol] + tyrosine [extracellular] -> Na+ [cytosol] + phenylalanine [extracellular] + tyrosine [cytosol]
   Genes: SLC7A6
   Evidence: PMID 14770309, 14770310
   MetaNetX MNXR105710

1185. Transport of Phenylalanine by Y+Lat1 Or Y+Lat2 with Symport of H (MAR07189)
   arginine [cytosol] + H+ [extracellular] + phenylalanine [extracellular] -> arginine [extracellular] + H+ [cytosol] + phenylalanine [cytosol]
   Genes: (SLC7A6 and SLC3A2) or (SLC7A7 and SLC3A2)
   Evidence: PMID 11546643, 18195088
   MetaNetX MNXR102638

1186. MAR05773
   Na+ [extracellular] + phenylalanine [cytosol] + valine [extracellular] -> Na+ [cytosol] + phenylalanine [extracellular] + valine [cytosol]
   Genes: SLC7A6
   Evidence: PMID 14770309, 14770310
   MetaNetX MNXR105775

1187. Phenylalanine Transport by B0At3 (MAR09898)
   chloride [extracellular] + Na+ [extracellular] + phenylalanine [extracellular] -> chloride [cytosol] + Na+ [cytosol] + phenylalanine [cytosol]
   Genes: CLTRN and SLC6A18 Closed in the default model.

1188. MAR05788
   Na+ [extracellular] + phenylalanine [cytosol] + threonine [extracellular] -> Na+ [cytosol] + phenylalanine [extracellular] + threonine [cytosol]
   Genes: SLC7A6
   Evidence: PMID 14770309, 14770310
   MetaNetX MNXR105787

1189. MAR05530
   threonine [cytosol] + tryptophan [extracellular] -> threonine [extracellular] + tryptophan [cytosol]
   Genes: SLC7A5 or ABCA1
   Evidence: PMID 14770309, 14770310
   MetaNetX MNXR105568 Closed in the default model.

1190. MAR05091
   threonine [extracellular] -> threonine [cytosol]
   Genes: (SLC7A8 and SLC3A2) or SLC7A2 or SLC7A5 or SLC36A1 or SLC7A10 or SLC7A1 or SLC43A1 or SLC7A7 or SLC7A3 or SLC43A2
   Evidence: PMID 12930836, 16288981, 911815, 10049700, 10574970, 11389679, 11557028, 11564694, 12824232, 14574404
   MetaNetX MNXR104852 Closed in the default model.

1191. MAR05547
   threonine [cytosol] + tyrosine [extracellular] -> threonine [extracellular] + tyrosine [cytosol]
   Genes: SLC7A5 or SLC4A5
   Evidence: PMID 14770309, 14770310
   MetaNetX MNXR105578 Closed in the default model.

1192. MAR05326
   Na+ [extracellular] + threonine [extracellular] -> Na+ [cytosol] + threonine [cytosol]
   Genes: SLC6A15 or SLC38A1 or SLC38A2 or SLC38A4 or SLC6A14
   Evidence: PMID 12845534, 10823827, 11452978, 15632147
   MetaNetX MNXR104842 Closed in the default model.

1193. MAR05572
   threonine [cytosol] + valine [extracellular] <-> threonine [extracellular] + valine [cytosol]
   Genes: SLC7A5
   Evidence: PMID 14770309, 14770310
   MetaNetX MNXR105601

1194. MAR05785
   Na+ [extracellular] + serine [cytosol] + threonine [extracellular] -> Na+ [cytosol] + serine [extracellular] + threonine [cytosol]
   Genes: SLC7A6 or SLC1A5 or SLC1A4
   Evidence: PMID 14770309, 14770310
   MetaNetX MNXR104847

1195. MAR05643
   Na+ [extracellular] + serine [extracellular] + valine [cytosol] -> Na+ [cytosol] + serine [cytosol] + valine [extracellular]
   Genes: SLC7A6 or SLC7A5
   Evidence: PMID 14770309, 14770310
   MetaNetX MNXR105656

1196. MAR05770
   Na+ [extracellular] + serine [cytosol] + valine [extracellular] -> Na+ [cytosol] + serine [extracellular] + valine [cytosol]
   Genes: SLC7A6
   Evidence: PMID 14770309, 14770310
   MetaNetX MNXR105772

1197. MAR05644
   Na+ [extracellular] + serine [extracellular] + threonine [cytosol] -> Na+ [cytosol] + serine [cytosol] + threonine [extracellular]
   Genes: SLC7A6 or SLC1A5 or SLC1A4
   Evidence: PMID 14770309, 14770310
   MetaNetX MNXR104349

1198. MAR08687
   cystine [extracellular] + serine [cytosol] -> cystine [cytosol] + serine [extracellular]
   Genes: SLC7A9 and SLC7A6 and SLC3A1
   MetaNetX MNXR97039 Closed in the default model.

1199. MAR06374
   H+ [extracellular] + serine [extracellular] -> H+ [cytosol] + serine [cytosol]
   Genes: SLC36A1 or SLC36A4 or SLC36A3 or SLC36A2
   Evidence: PMID 12748860
   MetaNetX MNXR104352

1200. MAR05114
   serine [cytosol] -> serine [mitochondria]
   Genes: SFXN1 or SFXN3
   Evidence: PMID 30442778
   MetaNetX MNXR104354

1201. MAR04468
   serine [cytosol] -> serine [peroxisome]
   MetaNetX MNXR104354 Closed in the default model.

1202. MAR06375
   Na+ [extracellular] + serine [extracellular] -> Na+ [cytosol] + serine [cytosol]
   Genes: SLC6A15 or SLC38A1 or SLC38A2 or SLC38A4 or SLC6A19 or SLC6A14
   Evidence: PMID 12845534, 10823827, 11452978, 15632147
   MetaNetX MNXR104346 Closed in the default model.

1203. MAR06381
   H+ [cytosol] + Na+ [extracellular] + serine [extracellular] -> H+ [extracellular] + Na+ [cytosol] + serine [cytosol]
   Genes: SLC38A5 or SLC38A1 or SLC38A2 or SLC38A4 or SLC6A14
   Evidence: PMID 12845534
   MetaNetX MNXR104346 Closed in the default model.

1204. MAR08735
   H+ [cytosol] + 2 Na+ [extracellular] + serine [extracellular] -> H+ [extracellular] + 2 Na+ [cytosol] + serine [cytosol]
   Genes: SLC38A5
   MetaNetX MNXR104353

1205. MAR09600
   chloride [extracellular] + 2 Na+ [extracellular] + serine [extracellular] -> chloride [cytosol] + 2 Na+ [cytosol] + serine [cytosol]
   Genes: SLC6A9 or SLC6A14 Closed in the default model.

1206. Serine Transport by B0At3 (MAR09904)
   chloride [extracellular] + Na+ [extracellular] + serine [extracellular] -> chloride [cytosol] + Na+ [cytosol] + serine [cytosol]
   Genes: CLTRN and SLC6A18 Closed in the default model.

1207. MAR05787
   Na+ [extracellular] + threonine [extracellular] + tryptophan [cytosol] -> Na+ [cytosol] + threonine [cytosol] + tryptophan [extracellular]
   Genes: SLC7A6
   Evidence: PMID 14770309, 14770310
   MetaNetX MNXR105786

1208. MAR05674
   Na+ [extracellular] + threonine [cytosol] + tryptophan [extracellular] -> Na+ [cytosol] + threonine [extracellular] + tryptophan [cytosol]
   Genes: SLC7A6 or SLC7A5
   Evidence: PMID 14770309, 14770310
   MetaNetX MNXR105686

1209. MAR05789
   Na+ [extracellular] + threonine [extracellular] + tyrosine [cytosol] -> Na+ [cytosol] + threonine [cytosol] + tyrosine [extracellular]
   Genes: SLC7A6
   Evidence: PMID 14770309, 14770310
   MetaNetX MNXR105788

1210. MAR05704
   Na+ [extracellular] + threonine [cytosol] + tyrosine [extracellular] -> Na+ [cytosol] + threonine [extracellular] + tyrosine [cytosol]
   Genes: SLC7A6
   Evidence: PMID 14770309, 14770310
   MetaNetX MNXR105716

1211. MAR05792
   Na+ [extracellular] + proline [cytosol] + threonine [extracellular] -> Na+ [cytosol] + proline [extracellular] + threonine [cytosol]
   Genes: SLC7A6
   Evidence: PMID 14770309, 14770310
   MetaNetX MNXR105790

1212. MAR05744
   Na+ [extracellular] + proline [extracellular] + tyrosine [cytosol] -> Na+ [cytosol] + proline [cytosol] + tyrosine [extracellular]
   Genes: SLC7A6
   Evidence: PMID 14770309, 14770310
   MetaNetX MNXR105751

1213. MAR05701
   Na+ [extracellular] + proline [cytosol] + tyrosine [extracellular] -> Na+ [cytosol] + proline [extracellular] + tyrosine [cytosol]
   Genes: SLC7A6
   Evidence: PMID 14770309, 14770310
   MetaNetX MNXR105713

1214. MAR05748
   Na+ [extracellular] + proline [extracellular] + valine [cytosol] -> Na+ [cytosol] + proline [cytosol] + valine [extracellular]
   Genes: SLC7A6
   Evidence: PMID 14770309, 14770310
   MetaNetX MNXR105755

1215. MAR05777
   Na+ [extracellular] + proline [cytosol] + valine [extracellular] -> Na+ [cytosol] + proline [extracellular] + valine [cytosol]
   Genes: SLC7A6
   Evidence: PMID 14770309, 14770310
   MetaNetX MNXR105779

1216. MAR05749
   Na+ [extracellular] + proline [extracellular] + threonine [cytosol] -> Na+ [cytosol] + proline [cytosol] + threonine [extracellular]
   Genes: SLC7A6
   Evidence: PMID 14770309, 14770310
   MetaNetX MNXR105756

1217. MAR05917
   lysine [extracellular] + proline [cytosol] -> lysine [cytosol] + proline [extracellular]
   Genes: SLC7A9 and SLC7A6 and SLC3A1
   Evidence: PMID 14770309, 14770310
   MetaNetX MNXR105913 Closed in the default model.

1218. MAR05877
   lysine [cytosol] + Na+ [extracellular] + proline [extracellular] -> lysine [extracellular] + Na+ [cytosol] + proline [cytosol]
   Genes: SLC7A6
   Evidence: PMID 14770309, 14770310
   MetaNetX MNXR105873

1219. MAR05919
   lysine [extracellular] + valine [cytosol] -> lysine [cytosol] + valine [extracellular]
   Genes: SLC7A9 and SLC7A6 and SLC3A1
   Evidence: PMID 14770309, 14770310
   MetaNetX MNXR105915 Closed in the default model.

1220. MAR05887
   lysine [cytosol] + Na+ [extracellular] + valine [extracellular] -> lysine [extracellular] + Na+ [cytosol] + valine [cytosol]
   Genes: SLC7A6
   Evidence: PMID 14770309, 14770310
   MetaNetX MNXR105883

1221. MAR05920
   lysine [extracellular] + threonine [cytosol] -> lysine [cytosol] + threonine [extracellular]
   Genes: SLC7A9 and SLC7A6 and SLC3A1
   Evidence: PMID 14770309, 14770310
   MetaNetX MNXR105916 Closed in the default model.

1222. MAR05892
   lysine [cytosol] + Na+ [extracellular] + threonine [extracellular] -> lysine [extracellular] + Na+ [cytosol] + threonine [cytosol]
   Genes: SLC7A6
   Evidence: PMID 14770309, 14770310
   MetaNetX MNXR105888

1223. MAR05921
   homoserine [cytosol] + lysine [extracellular] -> homoserine [extracellular] + lysine [cytosol]
   Genes: SLC7A9 and SLC7A6 and SLC3A1
   Evidence: PMID 14770309, 14770310
   MetaNetX MNXR105917 Closed in the default model.

1224. MAR06379
   homoserine [extracellular] + Na+ [extracellular] -> homoserine [cytosol] + Na+ [cytosol]
   Genes: SLC7A2 or SLC7A1 or SLC7A3
   Evidence: PMID 12845534, 10823827, 11452978, 15632147
   MetaNetX MNXR100677 Closed in the default model.

1225. MAR05953
   homoserine [cytosol] + ornithine [extracellular] -> homoserine [extracellular] + ornithine [cytosol]
   Genes: SLC7A9 and SLC7A6 and SLC3A1
   Evidence: PMID 14770309, 14770310
   MetaNetX MNXR105947 Closed in the default model.

1226. MAR06383
   H+ [cytosol] + homoserine [extracellular] + Na+ [extracellular] -> H+ [extracellular] + homoserine [cytosol] + Na+ [cytosol]
   Genes: SLC7A2 or SLC7A1 or SLC7A3
   Evidence: PMID 12845534
   MetaNetX MNXR100677 Closed in the default model.

1227. MAR05864
   Na+ [extracellular] + ornithine [cytosol] + tyrosine [extracellular] -> Na+ [cytosol] + ornithine [extracellular] + tyrosine [cytosol]
   Genes: SLC7A6
   Evidence: PMID 14770309, 14770310
   MetaNetX MNXR105860

1228. MAR05944
   ornithine [extracellular] + tryptophan [cytosol] -> ornithine [cytosol] + tryptophan [extracellular]
   Genes: SLC7A9 and SLC7A6 and SLC3A1
   Evidence: PMID 14770309, 14770310
   MetaNetX MNXR105939 Closed in the default model.

1229. MAR05879
   Na+ [extracellular] + ornithine [cytosol] + proline [extracellular] -> Na+ [cytosol] + ornithine [extracellular] + proline [cytosol]
   Genes: SLC7A6
   Evidence: PMID 14770309, 14770310
   MetaNetX MNXR105875

1230. MAR05945
   ornithine [extracellular] + phenylalanine [cytosol] -> ornithine [cytosol] + phenylalanine [extracellular]
   Genes: SLC7A9 and SLC7A6 and SLC3A1
   Evidence: PMID 14770309, 14770310
   MetaNetX MNXR105940 Closed in the default model.

1231. MAR05889
   Na+ [extracellular] + ornithine [cytosol] + valine [extracellular] -> Na+ [cytosol] + ornithine [extracellular] + valine [cytosol]
   Genes: SLC7A6
   Evidence: PMID 14770309, 14770310
   MetaNetX MNXR105885

1232. MAR05946
   ornithine [extracellular] + tyrosine [cytosol] -> ornithine [cytosol] + tyrosine [extracellular]
   Genes: SLC7A9 and SLC7A6 and SLC3A1
   Evidence: PMID 14770309, 14770310
   MetaNetX MNXR105941 Closed in the default model.

1233. MAR05894
   Na+ [extracellular] + ornithine [cytosol] + threonine [extracellular] -> Na+ [cytosol] + ornithine [extracellular] + threonine [cytosol]
   Genes: SLC7A6
   Evidence: PMID 14770309, 14770310
   MetaNetX MNXR105890

1234. MAR05949
   ornithine [extracellular] + proline [cytosol] -> ornithine [cytosol] + proline [extracellular]
   Genes: SLC7A9 and SLC7A6 and SLC3A1
   Evidence: PMID 14770309, 14770310
   MetaNetX MNXR105943 Closed in the default model.

1235. MAR06301
   lysine [mitochondria] + ornithine [cytosol] + H+ [inner mitochondria] -> H+ [mitochondria] + lysine [cytosol] + ornithine [mitochondria]
   Genes: SLC25A15 or SLC25A2
   Evidence: PMID 14598172
   MetaNetX MNXR106276 Closed in the default model.

1236. MAR06302
   lysine [cytosol] + ornithine [mitochondria] + H+ [inner mitochondria] -> H+ [mitochondria] + lysine [mitochondria] + ornithine [cytosol]
   Genes: SLC25A15 or SLC25A2
   Evidence: PMID 14598172
   MetaNetX MNXR106282 Closed in the default model.

1237. MAR06321
   H+ [cytosol] + lysine [mitochondria] -> H+ [mitochondria] + lysine [cytosol]
   Genes: SLC25A15 or SLC25A2
   Evidence: PMID 14598172, 8132483
   MetaNetX MNXR101267 Closed in the default model.

1238. MAR08016
   lysine [cytosol] -> lysine [peroxisome]
   MetaNetX MNXR101269

1239. MAR08918
   lysine [cytosol] <-> lysine [nucleus]
   MetaNetX MNXR101269

1240. MAR05105
   H+ [cytosol] + ornithine [mitochondria] -> H+ [mitochondria] + ornithine [cytosol]
   Genes: SLC25A15 or SLC25A2
   Evidence: PMID 14598172, 8132483 Closed in the default model.

1241. Mitochondrial Carrier (Mc) Tcdb:2.A.29.19.1 (MAR02271)
   citrulline [cytosol] + ornithine [mitochondria] -> citrulline [mitochondria] + ornithine [cytosol]
   Genes: SLC25A2
   Evidence: PMID 14770309, 14770310
   MetaNetX MNXR105405 Closed in the default model.

1242. MAR06373
   H+ [extracellular] + proline [extracellular] -> H+ [cytosol] + proline [cytosol]
   Genes: SLC36A1 or SLC36A4 or SLC36A3 or SLC36A2
   Evidence: PMID 12748860
   MetaNetX MNXR103211

1243. MAR04963
   glutamate [mitochondria] + proline [cytosol] -> glutamate [cytosol] + proline [mitochondria]
   Evidence: PMID 11004451, 8898903
   MetaNetX MNXR105403 Closed in the default model.

1244. MAR04931
   cystine [extracellular] + glutamate [cytosol] -> cystine [cytosol] + glutamate [extracellular]
   Genes: SLC7A11 and SLC3A2
   Evidence: PMID 14770309, 14770310
   MetaNetX MNXR97013

1245. MAR04932
   glutamate [extracellular] + H+ [extracellular] + K+ [cytosol] + 3 Na+ [extracellular] -> glutamate [cytosol] + H+ [cytosol] + K+ [extracellular] + 3 Na+ [cytosol]
   Genes: SLC1A3 or SLC1A6 or SLC1A1 or SLC1A2 or SLC1A7
   Evidence: PMID 14530974
   MetaNetX MNXR100302 Closed in the default model.

1246. MAR05332
   ATP [cytosol] + glutamate [cytosol] + H2O [cytosol] -> ADP [cytosol] + glutamate [extracellular] + H+ [cytosol] + Pi [cytosol]
   Genes: SLC17A6 or SLC17A7 or SLC17A8
   MetaNetX MNXR100297 Closed in the default model.

1247. MAR05330
   glutamate [extracellular] + Na+ [extracellular] -> glutamate [cytosol] + Na+ [cytosol]
   Genes: SLC1A3 or SLC1A6 or SLC1A1 or SLC1A2 or SLC1A7 or SLC6A19 or SLC25A20
   Evidence: PMID 10823827
   MetaNetX MNXR100285 Closed in the default model.